Starch and sucrose metabolism - Pseudomonas sp. RU47
KEGG pathway psru00500
Organism: Pseudomonas sp. RU47 (Prokaryotes > Bacteria > other Gammaproteobacteria > Pseudomonas)
The steps and any description are KEGG's general ones. This genome's genes are matched to them by orthology.
Only part of this genome's gene assignments is listed here.
Class: Metabolism > Carbohydrate metabolism

## Trehalose biosynthesis, D-glucose-1P => trehalose (module M00565, partly present)
Step 1: D-Glucose 1-phosphate => ADP-glucose. Reaction R00948.
Step 2: ADP-glucose => Amylose. Reaction R02421.
Step 3: Amylose <=> Starch (R02110, EC 2.4.1.18). Catalysed by 1,4-alpha-glucan branching enzyme: CCX46_15760.
Step 4: Starch => Maltodextrin. Starch + n H2O <=> (n+1) Maltodextrin (R11261, EC 3.2.1.68). Catalysed by isoamylase: glgX (CCX46_15720).
Step 5: Maltodextrin <=> 1-alpha-D-[(1->4)-alpha-D-Glucosyl](n-1)-alpha-D-glucopyranoside (R01824, EC 5.4.99.15). Catalysed by (1->4)-alpha-D-glucan 1-alpha-D-glucosylmutase: treY (CCX46_15710).
Step 6: 1-alpha-D-[(1->4)-alpha-D-Glucosyl](n-1)-alpha-D-glucopyranoside => alpha,alpha-Trehalose. 1-alpha-D-[(1->4)-alpha-D-Glucosyl](n-1)-alpha-D-glucopyranoside + H2O <=> alpha,alpha-Trehalose + Maltodextrin (R11256, EC 3.2.1.141). Catalysed by maltooligosyltrehalose trehalohydrolase: treZ (CCX46_15700).

## Further reactions
D-Glucose 1-phosphate => UDP-glucose. UTP + D-Glucose 1-phosphate <=> Diphosphate + UDP-glucose (R00289, EC 2.7.7.9). Catalysed by UTP--glucose-1-phosphate uridylyltransferase: galU (CCX46_13245), galU (CCX46_20070).
Starch => D-Glucose 1-phosphate. Starch + Orthophosphate <=> Amylose + D-Glucose 1-phosphate (R02111, EC 2.4.1.1). Catalysed by 4-alpha-glucanotransferase: malQ (CCX46_15705).
D-Glucose 1-phosphate <=> D-Glucose 6-phosphate (R08639, EC 5.4.2.2). Catalysed by phosphoglucomutase: CCX46_13960.
D-Glucose 1-phosphate => CDP-glucose. CTP + D-Glucose 1-phosphate <=> Diphosphate + CDP-glucose (R00956, EC 2.7.7.33). Catalysed by glucose-1-phosphate cytidylyltransferase: rfbF (CCX46_07755).
D-Glucose 6-phosphate <=> D-Fructose 6-phosphate (R00771, EC 5.3.1.9). Catalysed by glucose-6-phosphate isomerase: CCX46_25460.
alpha-Maltose 1-phosphate => Amylose. alpha-Maltose 1-phosphate + Amylose(n) <=> Orthophosphate + Amylose(n+2) (R09994, EC 2.4.99.16). Catalysed by starch synthase (maltosyl-transferring): CCX46_15770.
Starch <=> Dextrin + Maltose (R02112, EC 3.2.1.1). Catalysed by maltose alpha-D-glucosyltransferase / alpha-amylase: treS (CCX46_15765).
Maltose <=> alpha,alpha-Trehalose (R01557, EC 5.4.99.16). Catalysed by maltose alpha-D-glucosyltransferase / alpha-amylase: treS.
Maltose => D-Glucose + Amylose. Amylose + n D-Glucose <=> n Maltose (R05196, EC 2.4.1.25). Catalysed by 4-alpha-glucanotransferase: malQ.
Maltodextrin => Maltose. Maltodextrin + H2O <=> Maltose (R11262, EC 3.2.1.1). Catalysed by maltose alpha-D-glucosyltransferase / alpha-amylase: treS.
